Exchange and demand reactions in an organism or community that the file does not name
Subsystem of F3M07_ (sirno/niche_expansion_data), a genome-scale metabolic model of an organism or community that the file does not name. It holds 195 reactions.

Boundary reactions, extracellular space, both ways: D-Glucose; H2O; H+; Bicarbonate; L-Leucine; 3 Hydroxyphenylacetic acid; 3-Methylbutanoic acid; L-alanine-D-glutamate-meso-2,6-diaminoheptanedioate; 4-Hydroxy-benzyl alcohol; 4-Hydroxyphenylacetaldehyde; L-Alanine; Chloride; L-alanine-D-glutamate-meso-2,6-diaminoheptanedioate-D-alanine; 5-Methylthio-D-ribose; L-Arabinose; 4-Aminobutanoate; Acetaldehyde; N-Acetyl-D-glucosamine; Acetate; Choline; N-Acetylmuramate; Phosphate; O-Acetyl-L-serine; R Acetoin; Adenosine; Ammonium; Adenine; Agmatine; L-Malate; D-Alanyl-D-alanine; L-Asparagine; L-Cysteine; D-Alanine; L-Glutamine; Glycine; L-Serine; L-Threonine; L-Arginine; Cys-Gly; N-Acetyl-D-glucosamine(anhydrous)N-Acetylmuramic acid; D Arabinose; Fe3+; L-Lysine; Ornithine; L-Aspartate; Arsenite; Arsenate; Potassium; L-Proline; Methanol; Butanesulfonate; Butyrate (n-C4:0); Benzoate; Calcium; Choline sulfate; N,N'-diacetylchitobiose; Citrate; Magnesium; Mn2+; Co2+; Zinc; Succinate; Formate; Cold adapted KDO(2)-lipid (A); Oxalate; CO2; Core oligosaccharide lipid A; Cu2+; O2; L-Glutamate; Cytidine; Deoxyadenosine; Decanoate (n-C10:0); Deoxycytidine; Dimethyl sulfide; Dimethyl sulfoxide; D-Serine; Deoxyuridine; (enterobacterial common antigen)x4 core oligosaccharide lipid A; Phosphoethanolamine KDO(2)-lipid (A); D-Galacturonate; Ethanolamine; Ethanol; H2; Formaldehyde; Fe2+; Fe(III)dicitrate; Enterochelin; Fe-enterobactin; Folate; D-Fructose; Fumarate; Sn-Glycero-3-phosphocholine; Sn-Glycero-3-phosphoethanolamine; Glycerophosphoglycerol; Sn-Glycero-3-phospho-1-inositol; Glycerophosphoserine; D-Galactose; Beta D-Galactose; L-Galactonate; Galactitol; D-Glucosamine; Reduced glutathione; D-Gluconate; D-Glucuronate; Glycerol 3-phosphate; Glycine betaine; Glycerol 2-phosphate; (R)-Glycerate; Glycolate; Glycerol; Hydrogen peroxide; Guanine; Hydrogen sulfide; Protoheme; L-Histidine; L-Homoserine; 4-Hydroxyphenylacetate; Hypoxanthine; Hexanoate (n-C6:0); Taurine; L-Isoleucine; Indole; Myo-Inositol; KDO(2)-lipid IV(A); Lactose; L-alanine-D-glutamate; L-alanine-L-glutamate; KDO(2)-lipid (A); L-Lactate; Laminaribiose; Laminarin (n=30 repeat units, beta -1,3 glc); Maltohexaose; D-Mannose; Melibiose; L-Methionine; L Methionine S oxide; D-Mannitol; Molybdate; Undecaprenyl diphosphate; Methanesulfonate; Nitrous oxide; Nicotinate; NMN; Nitrite; N Ribosylnicotinamide C11H15N2O5; Nitrate; Nitric oxide; Uridine; Octanoate (n-C8:0).

Boundary reactions, extracellular space, both ways: Phenylacetaldehyde; Phenylacetic acid; (R)-Pantothenate; Propanal; Propionate (n-C3:0); L-Prolinylglycine; Putrescine; Pyruvate; Quinate; Sulfate; L-Tyrosine; L-Valine; Spermidine; Urea; D-Ribose; Salmochelin-S4-Fe-III; Salmochelin-S4; D-Sorbitol; Sulfite; Sulfur; Sucrose; D-tartrate; Tetrathionate; Thymidine; Trimethylamine; Trimethylamine N-oxide; Toluene; Trehalose; Thiosulfate; Tyramine; Undecaprenyl phosphate; Xanthine; Xanthosine; Xylan (12 backbone units, 3 glcur side chain); Xylan (4 backbone units, 1 glcur side chain); Xylan (8 backbone units, 2 glcur side chain); D-Xylose.

Boundary reactions, cytosol, leaves the system: 2-Octaprenyl-6-hydroxyphenol; P-Cresol; 4-Hydroxy-benzyl alcohol; 5'-deoxyribose; Bis-molybdopterin guanine dinucleotide; Heme O; Lipoate (protein bound); Siroheme.